One subsystem of Saccharomyces cerevisiae-M-839.6428285154557 (SandraCastilloPriego/CarveFungi), a genome-scale metabolic model of Saccharomyces cerevisiae: 6 reactions and 2 genes.
The model file names no subsystems; reactions are grouped by the subsystem or pathway that their identifiers have in BiGG, VMH, KEGG or MetaCyc, so a group may be only a fragment of its pathway.

reaction | equation | compartment | EC | gene rule | PMID
L-Isoleucine:2-oxoglutarate aminotransferase (2.6.1.42) | (S)-3-methyl-2-oxopentanoate + L-glutamate ⇌ 2-oxoglutarate + L-isoleucine zwitterion | cytosol | 2.6.1.42 | NP_012682.1 | -
L-Leucine:2-oxoglutarate aminotransferase (2.6.1.6|2.6.1.42|2.6.1.67) | 4-methyl-2-oxopentanoate + L-glutamate ⇌ 2-oxoglutarate + L-leucine zwitterion | cytosol | 2.6.1.6, 2.6.1.42, 2.6.1.67 | NP_012682.1 | -
L-Isoleucine:2-oxoglutarate aminotransferase (2.6.1.42) | (S)-3-methyl-2-oxopentanoate + L-glutamate ⇌ 2-oxoglutarate + L-isoleucine zwitterion | mitochondrion | 2.6.1.42 | NP_012078.3 | -
L-Leucine:2-oxoglutarate aminotransferase (2.6.1.6|2.6.1.42|2.6.1.67) | 4-methyl-2-oxopentanoate + L-glutamate ⇌ 2-oxoglutarate + L-leucine zwitterion | mitochondrion | 2.6.1.6, 2.6.1.42, 2.6.1.67 | NP_012078.3 | -
L-Valine:2-oxoglutarate aminotransferase (2.6.1.6|2.6.1.42) | 3-methyl-2-oxobutanoate + L-glutamate → 2-oxoglutarate + L-valine zwitterion | cytosol | 2.6.1.6, 2.6.1.42 | NP_012682.1 | -
L-Valine:2-oxoglutarate aminotransferase (2.6.1.6|2.6.1.42) | 3-methyl-2-oxobutanoate + L-glutamate → 2-oxoglutarate + L-valine zwitterion | mitochondrion | 2.6.1.6, 2.6.1.42 | NP_012078.3 | -

Subsystem: Valine, leucine and isoleucine degradation